M_xanthus_V4_efflux_P_Yeast (BondonMickael/M_xanthus-E_coli-Predation): Fatty acid elongation
Organism: an organism or community that the file does not name
19 reactions and 16 genes.
The model file names no subsystems; reactions are grouped by the subsystem or pathway that their identifiers have in BiGG, VMH, KEGG or MetaCyc, so a group may be only a fragment of its pathway.

1. (S)-3-Hydroxyhexadecanoyl-CoA:NAD+ oxidoreductase, EC 1.1.1.35, 1.1.1.211
   (S)-3-Hydroxyhexadecanoyl-CoA + NAD ⇌ 3-Oxopalmitoyl-CoA + H+ + NADH  (cytosol)
   Genes: (MXAN_5371 and MXAN_5136 and MXAN_3800 and MXAN_6987) or MXAN_5136

2. myristoyl-CoA:acetylCoA C-myristoyltransferase, EC 2.3.1.16, 2.3.1.155
   Acetyl-CoA + Myristoyl-CoA ⇌ 3-Oxopalmitoyl-CoA + CoA  (cytosol)
   Genes: MXAN_6988 or (MXAN_3791 and MXAN_5372 and MXAN_2963 and MXAN_5883) or MXAN_5135

3. Hexanoyl-CoA:acetyl-CoA C-acyltransferase, EC 2.3.1.16
   Acetyl-CoA + Hexanoyl-CoA ⇌ 3-Oxooctanoyl-CoA + CoA  (cytosol)
   Genes: MXAN_6988 or (MXAN_3791 and MXAN_5372 and MXAN_2963 and MXAN_5883) or MXAN_5135

4. (S)-Hydroxyoctanoyl-CoA:NAD+ oxidoreductase, EC 1.1.1.35, 1.1.1.211
   (S)-Hydroxyoctanoyl-CoA + NAD ⇌ 3-Oxooctanoyl-CoA + H+ + NADH  (cytosol)
   Genes: (MXAN_5371 and MXAN_5136 and MXAN_3800 and MXAN_6987) or MXAN_5136

5. (S)-Hydroxydecanoyl-CoA hydro-lyase, EC 4.2.1.17, 4.2.1.74
   (S)-Hydroxydecanoyl-CoA ⇌ (2E)-Decenoyl-CoA + H2O  (cytosol)
   Genes: MXAN_2712 and MXAN_5371 and MXAN_2034 and MXAN_6608 and MXAN_5549 and MXAN_6987 and MXAN_7157

6. (S)-3-Hydroxydodecanoyl-CoA hydro-lyase, EC 4.2.1.17, 4.2.1.74
   (S)-3-Hydroxydodecanoyl-CoA ⇌ H2O + (2E)-Dodecenoyl-CoA  (cytosol)
   Genes: MXAN_2712 and MXAN_5371 and MXAN_2034 and MXAN_6608 and MXAN_5549 and MXAN_6987 and MXAN_7157

7. (S)-3-Hydroxytetradecanoyl-CoA:NAD+ oxidoreductase, EC 1.1.1.35, 1.1.1.211
   (S)-3-Hydroxytetradecanoyl-CoA + NAD ⇌ 3-Oxotetradecanoyl-CoA + H+ + NADH  (cytosol)
   Genes: (MXAN_5371 and MXAN_5136 and MXAN_3800 and MXAN_6987) or MXAN_5136

8. Lauroyl-CoA:acetyl-CoA C-acyltransferase, EC 2.3.1.16
   Acetyl-CoA + Lauroyl-CoA ⇌ 3-Oxotetradecanoyl-CoA + CoA  (cytosol)
   Genes: MXAN_6988 or (MXAN_3791 and MXAN_5372 and MXAN_2963 and MXAN_5883) or MXAN_5135

9. (S)-3-Hydroxyhexadecanoyl-CoA hydro-lyase, EC 4.2.1.17, 4.2.1.74
   (S)-3-Hydroxyhexadecanoyl-CoA ⇌ H2O + (2E)-Hexadecenoyl-CoA  (cytosol)
   Genes: MXAN_2712 and MXAN_5371 and MXAN_2034 and MXAN_6608 and MXAN_5549 and MXAN_6987 and MXAN_7157

10. (S)-Hydroxydecanoyl-CoA:NAD+ oxidoreductase, EC 1.1.1.35, 1.1.1.211
   (S)-Hydroxydecanoyl-CoA + NAD ⇌ 3-Oxodecanoyl-CoA + H+ + NADH  (cytosol)
   Genes: (MXAN_5371 and MXAN_5136 and MXAN_3800 and MXAN_6987) or MXAN_5136

11. Octanoyl-CoA:acetyl-CoA C-acyltransferase, EC 2.3.1.16
   Acetyl-CoA + Octanoyl-CoA ⇌ 3-Oxodecanoyl-CoA + CoA  (cytosol)
   Genes: MXAN_6988 or (MXAN_3791 and MXAN_5372 and MXAN_2963 and MXAN_5883) or MXAN_5135

12. (S)-Hydroxyoctanoyl-CoA hydro-lyase, EC 4.2.1.17, 4.2.1.74
   (S)-Hydroxyoctanoyl-CoA ⇌ H2O + (2E)-Octenoyl-CoA  (cytosol)
   Genes: MXAN_2712 and MXAN_5371 and MXAN_2034 and MXAN_6608 and MXAN_5549 and MXAN_6987 and MXAN_7157

13. Decanoyl-CoA:acetyl-CoA C-acyltransferase, EC 2.3.1.16
   Acetyl-CoA + Decanoyl-CoA ⇌ 3-Oxododecanoyl-CoA + CoA  (cytosol)
   Genes: MXAN_6988 or (MXAN_3791 and MXAN_5372 and MXAN_2963 and MXAN_5883) or MXAN_5135

14. (S)-3-Hydroxydodecanoyl-CoA:NAD+ oxidoreductase, EC 1.1.1.35, 1.1.1.211
   (S)-3-Hydroxydodecanoyl-CoA + NAD ⇌ 3-Oxododecanoyl-CoA + H+ + NADH  (cytosol)
   Genes: (MXAN_5371 and MXAN_5136 and MXAN_3800 and MXAN_6987) or MXAN_5136

15. (S)-Hydroxyhexanoyl-CoA:NAD+ oxidoreductase, EC 1.1.1.35, 1.1.1.211
   (S)-Hydroxyhexanoyl-CoA + NAD ⇌ 3-Oxohexanoyl-CoA + H+ + NADH  (cytosol)
   Genes: (MXAN_5371 and MXAN_5136 and MXAN_3800 and MXAN_6987) or MXAN_5136

16. butanoyl-CoA:acetyl-CoA C-butanoyltransferase [c], EC 2.3.1.16, 2.3.1.9
   Acetyl-CoA + Butyryl-CoA ⇌ 3-Oxohexanoyl-CoA + CoA  (cytosol)
   Genes: MXAN_6988 or (MXAN_3791 and MXAN_5372 and MXAN_2963 and MXAN_5883) or (MXAN_3791 and MXAN_5883) or MXAN_5135

17. Palmitoyl-CoA hydrolase, EC 3.1.2.22, 3.1.2.2
   H2O + Palmitoyl-CoA ⇌ CoA + H+ + Palmitate  (cytosol)
   Genes: MXAN_3828

18. (S)-3-Hydroxytetradecanoyl-CoA hydro-lyase, EC 4.2.1.17, 4.2.1.74
   (S)-3-Hydroxytetradecanoyl-CoA ⇌ H2O + (2E)-Tetradecenoyl-CoA  (cytosol)
   Genes: MXAN_2712 and MXAN_5371 and MXAN_2034 and MXAN_6608 and MXAN_5549 and MXAN_6987 and MXAN_7157

19. (S)-Hydroxyhexanoyl-CoA hydro-lyase, EC 4.2.1.17, 4.2.1.74, 4.2.1.-
   (S)-Hydroxyhexanoyl-CoA ⇌ H2O + (2E)-Hexenoyl-CoA  (cytosol)
   Genes: MXAN_2712 and MXAN_5371 and MXAN_2034 and MXAN_6608 and MXAN_5549 and MXAN_6987 and MXAN_7157